# One carbon pool by folate - Methylomonas sp. LL1
KEGG pathway mell00670
Organism: Methylomonas sp. LL1 (Prokaryotes > Bacteria > other Gammaproteobacteria > Methylomonas)
The steps and any description are KEGG's general ones. This genome's genes are matched to them by orthology.
Class: Metabolism > Metabolism of cofactors and vitamins

[C1-unit interconversion, prokaryotes (module M00140, complete in this genome)]
1. Tetrahydrofolate <=> 5,10-Methylenetetrahydrofolate. 5,10-Methylenetetrahydrofolate + Glycine + H2O <=> Tetrahydrofolate + L-Serine (R00945, EC 2.1.2.1). Catalysed by glycine hydroxymethyltransferase: IVG45_02990.
2. 5,10-Methylenetetrahydrofolate <=> 5,10-Methenyltetrahydrofolate. 5,10-Methylenetetrahydrofolate + NADP+ <=> 5,10-Methenyltetrahydrofolate + NADPH (R01220, EC 1.5.1.5). Catalysed by methylenetetrahydrofolate/methylenetetrahydromethanopterin dehydrogenase (NADP+): IVG45_03000.
3. 5,10-Methenyltetrahydrofolate <=> 10-Formyltetrahydrofolate. 5,10-Methenyltetrahydrofolate + H2O <=> 10-Formyltetrahydrofolate + H+ (R01655, EC 3.5.4.9). Catalysed by methenyltetrahydrofolate cyclohydrolase: IVG45_20525.
4. 10-Formyltetrahydrofolate <=> Tetrahydrofolate. Tetrahydrofolate + Formate + ATP <=> ADP + Orthophosphate + 10-Formyltetrahydrofolate (R00943, EC 6.3.4.3). Catalysed by formate--tetrahydrofolate ligase: IVG45_02985.

[Methionine degradation (module M00035, partly present)]
1. L-Methionine => S-Adenosyl-L-methionine. Orthophosphate + Diphosphate + S-Adenosyl-L-methionine <=> ATP + L-Methionine + H2O (R00177, EC 2.5.1.6). Catalysed by S-adenosylmethionine synthetase: IVG45_20270.
2. S-Adenosyl-L-methionine => S-Adenosyl-L-homocysteine. S-Adenosyl-L-methionine + DNA cytosine <=> S-Adenosyl-L-homocysteine + 5-Methylcytosine in DNA (R04858, EC 2.1.1.37). Catalysed by DNA (cytosine-5)-methyltransferase 1: IVG45_16435.
3. S-Adenosyl-L-homocysteine => L-Homocysteine. S-Adenosyl-L-homocysteine + H2O <=> Adenosine + L-Homocysteine (R00192, EC 3.13.2.1). Catalysed by adenosylhomocysteinase: IVG45_20275.
4. L-Serine + L-Homocysteine => L-Cystathionine. Reaction R01290. No gene is listed for this step.

[Further reactions]
  5-Methyltetrahydrofolate <=> Tetrahydrofolate. 5-Methyltetrahydrofolate + L-Homocysteine <=> Tetrahydrofolate + L-Methionine (R00946, EC 2.1.1.13). Catalysed by 5-methyltetrahydrofolate--homocysteine methyltransferase: metH (IVG45_16035).
  Tetrahydrofolate <=> 5,10-Methylenetetrahydrofolate. [Protein]-S8-aminomethyldihydrolipoyllysine + Tetrahydrofolate <=> Dihydrolipoylprotein + 5,10-Methylenetetrahydrofolate + Ammonia (R04125, EC 2.1.2.10). Catalysed by glycine cleavage system T protein (aminomethyltransferase): gcvT (IVG45_06380).
  5,10-Methylenetetrahydrofolate <=> Dihydrofolate. dUMP + 5,10-Methylenetetrahydrofolate <=> Dihydrofolate + dTMP (R02101, EC 2.1.1.45). Catalysed by thymidylate synthase: thyA (IVG45_16645).
  Dihydrofolate <=> Tetrahydrofolate. Tetrahydrofolate + NAD+ <=> Dihydrofolate + NADH + H+ (R00936, EC 1.5.1.3). Catalysed by dihydrofolate reductase: IVG45_19315.
  Dihydrofolate <=> Tetrahydrofolate. Tetrahydrofolate + NADP+ <=> Dihydrofolate + NADPH + H+ (R00939, EC 1.5.1.3). Catalysed by dihydrofolate reductase: IVG45_19315.
  5,10-Methenyltetrahydrofolate => Folinic acid. Folinic acid <=> 5,10-Methenyltetrahydrofolate + H2O (R02300, EC 2.1.2.10). Catalysed by glycine cleavage system T protein (aminomethyltransferase): gcvT.
  Folinic acid => 5,10-Methenyltetrahydrofolate. ATP + Folinic acid + H+ <=> ADP + Orthophosphate + 5,10-Methenyltetrahydrofolate (R02301, EC 6.3.3.2). Catalysed by 5-formyltetrahydrofolate cyclo-ligase: IVG45_07360.
  10-Formyltetrahydrofolate <=> Tetrahydrofolate. 10-Formyltetrahydrofolate + 1-(5'-Phosphoribosyl)-5-amino-4-imidazolecarboxamide <=> Tetrahydrofolate + 1-(5'-Phosphoribosyl)-5-formamido-4-imidazolecarboxamide (R04560, EC 2.1.2.3). Catalysed by phosphoribosylaminoimidazolecarboxamide formyltransferase / IMP cyclohydrolase: purH (IVG45_01465).
  Folate => Tetrahydrofolate. Tetrahydrofolate + 2 NAD+ <=> Folate + 2 NADH + 2 H+ (R00937, EC 1.5.1.3). Catalysed by dihydrofolate reductase: IVG45_19315.
  Folate => Tetrahydrofolate. Tetrahydrofolate + 2 NADP+ <=> Folate + 2 NADPH + 2 H+ (R00940, EC 1.5.1.3). Catalysed by dihydrofolate reductase: IVG45_19315.
  Folate <=> Dihydrofolate. Dihydrofolate + NAD+ <=> Folate + NADH + H+ (R02235, EC 1.5.1.3). Catalysed by dihydrofolate reductase: IVG45_19315.
  Folate <=> Dihydrofolate. Dihydrofolate + NADP+ <=> Folate + NADPH + H+ (R02236, EC 1.5.1.3). Catalysed by dihydrofolate reductase: IVG45_19315.

[Other genes on the map]
  gcvP (IVG45_06375): aminomethyl-transferring glycine dehydrogenase [K00281; EC 1.4.4.2]
  lpdA (IVG45_16635): dihydrolipoyl dehydrogenase [K00382; EC 1.8.1.4]
  gcvH (IVG45_05120): glycine cleavage system protein GcvH [K02437]

[Modules complete in this genome]
  Tetrahydrofolate biosynthesis, GTP => THF (M00126)
  C1-unit interconversion, prokaryotes (M00140)
  Glycine cleavage system (M00621)
